One subsystem of AGORA2 Pseudomonas sp HPB0071, a genome-scale metabolic model of Pseudomonas sp HPB0071, version 2.01: 19 reactions and 19 genes.
Reactions are grouped by the subsystem they have in other AGORA2 strains.

1. L-aspartate oxidase, EC 1.4.3.16
   L-aspartate + H2O + O2 -> Hydrogen peroxide + Ammonium + Oxaloacetate  (cytoplasm)
   Genes: HMPREF1487_RS15565 or HMPREF1487_RS12230

2. L-aspartate oxidase, EC 1.4.3.16
   L-aspartate + Fumarate -> H+ + Iminoaspartate + Succinate  (cytoplasm)

3. quinolinate synthase, EC 4.1.99.-
   Dihydroxyacetone phosphate + Iminoaspartate -> 2 H2O + phosphate + quinolinate(2-)  (cytoplasm)
   Genes: HMPREF1487_RS03315

4. Nicotinate-Nucleotide Diphosphorylase (Carboxylating), EC 2.4.2.19
   2 H+ + 5-Phospho-alpha-D-ribose 1-diphosphate + quinolinate(2-) -> CO2 + Nicotinate D-ribonucleotide + Diphosphate  (cytoplasm)
   Genes: HMPREF1487_RS15030

5. Nicotinate-Nucleotide Adenylyltransferase, EC 2.7.7.1, 2.7.7.18
   ATP + H+ + Nicotinate D-ribonucleotide -> Deamino-NAD+ + Diphosphate  (cytoplasm)
   Genes: HMPREF1487_RS12880

6. NAD synthase (nh3), EC 6.3.1.5, 6.3.5.1
   ATP + Deamino-NAD+ + Ammonium -> AMP + H+ + NAD+ + Diphosphate  (cytoplasm)
   Genes: HMPREF1487_RS17850

7. Nicotinate-nucleotide dimethylbenzimidazole phosphoribosyltransferase, EC 2.4.2.21
   5,6-Dimethylbenzimidazole + Nicotinate D-ribonucleotide -> N1-(5-Phospho-alpha-D-ribosyl)-5,6-dimethylbenzimidazole + H+ + Nicotinate  (cytoplasm)
   Genes: HMPREF1487_RS01010

8. nicotinic acid mononucleotide pyrophosphorylase, EC 6.3.4.21
   ATP + H2O + Nicotinate + 5-Phospho-alpha-D-ribose 1-diphosphate -> ADP + Nicotinate D-ribonucleotide + phosphate + Diphosphate  (cytoplasm)
   Genes: HMPREF1487_RS03875

9. Nicotinate D-Ribonucleotide Phosphohydrolase, EC 3.1.3.-, 3.1.3.5
   H2O + Nicotinate D-ribonucleotide -> Nicotinate D-ribonucleoside + phosphate  (cytoplasm)
   Genes: HMPREF1487_RS23390 or HMPREF1487_RS12110 or HMPREF1487_RS14460 or HMPREF1487_RS10840

10. Nicotinamide-D-Ribonucleotide Amidohydrolase, EC 3.5.1.42
   H2O + NMN <-> Ammonium + Nicotinate D-ribonucleotide  (cytoplasm)
   Genes: HMPREF1487_RS17845 or HMPREF1487_RS14535

11. NAPRTase, EC 2.4.2.11
   H+ + Nicotinate + 5-Phospho-alpha-D-ribose 1-diphosphate -> Nicotinate D-ribonucleotide + Diphosphate  (cytoplasm)
   Genes: HMPREF1487_RS03875

12. L-aspartate oxidase, EC 1.4.3.16
   L-aspartate + O2 -> Hydrogen peroxide + H+ + Iminoaspartate  (cytoplasm)
   Genes: HMPREF1487_RS15565 or HMPREF1487_RS12230

13. NAD diphosphatase, EC 3.6.1.22, 3.6.1.9
   H2O + NAD+ -> AMP + 2 H+ + NMN  (cytoplasm)
   Genes: HMPREF1487_RS01635

14. nicotinamide-nucleotide adenylyltransferase, EC 2.7.7.1, 2.7.7.18
   ATP + H+ + NMN -> NAD+ + Diphosphate  (cytoplasm)
   Genes: HMPREF1487_RS12880

15. NMN phosphatase, EC 3.1.3.2
   ADP + H+ + NMN -> ATP + N-Ribosylnicotinamide  (cytoplasm)
   Genes: HMPREF1487_RS19425

16. NAD Kinase, EC 2.7.1.23
   ATP + NAD+ -> ADP + H+ + NADP+  (cytoplasm)
   Genes: HMPREF1487_RS02010

17. NAD kinase (dTTP), EC 2.7.1.23
   dTTP + NAD+ -> dTDP + H+ + NADP+  (cytoplasm)
   Genes: HMPREF1487_RS02010

18. nicotinamidase, EC 3.5.1.19
   H2O + Nicotinamide -> Nicotinate + Ammonium  (cytoplasm)
   Genes: HMPREF1487_RS12440

19. NAD(P) transhydrogenase (B-specific), EC 1.6.1.1
   NAD+ + NADPH <-> NADH + NADP+  (cytoplasm)
   Genes: HMPREF1487_RS15925

Subsystem: NAD metabolism